One subsystem of 525381.4 (emmamglass/PATHGENN), a genome-scale metabolic model of Streptococcus pneumoniae TCH8431/19A: 5 reactions and 2 genes.
The model file names no subsystems; reactions are grouped by the subsystem or pathway that their identifiers have in BiGG, VMH, KEGG or MetaCyc, so a group may be only a fragment of its pathway.
Gene identifiers with a prefix, such as rha:RHA1_ro09085, appear to be sequence matches in KEGG and can belong to other species.

reaction | equation | compartment | EC | gene rule | PMID
limonene,NADPH:oxygen oxidoreductase | (+)-Limonene + NADPH + O2 + H+ => Limonene oxide + H2O + NADP | cytosol | 1.14.13.107 | rha:RHA1_ro09085 | -
(S)-limonene,NADH:oxygen oxidoreductase | Limonene + NADH + O2 + H+ => (4S)-Limonene-1,2-epoxide + H2O + NAD | cytosol | 1.14.13.107 | rha:RHA1_ro09085 | -
Limonene 1,2-Monooxygenase | NADH + O2 + H+ + (+)-Limonene => H2O + NAD + Limonene oxide | cytosol | 1.14.13.107 | rha:RHA1_ro09085 | -
(S)-limonene,NADPH:oxygen oxidoreductase | NADPH + O2 + H+ + Limonene => H2O + NADP + (4S)-Limonene-1,2-epoxide | cytosol | 1.14.13.107 | rha:RHA1_ro09085 | -
4-isopropenyl-7-methyloxepan-2-one lactonohydrolase | (4S,7R)-4-Isopropenyl-7-methyl-2-oxo-oxepanone + H2O => (3S)-6-Hydroxy-3-isopropenyl-heptanoate + H+ | cytosol | 3.1.1.83 | lmoi:VV02_08280 | -

Subsystem: Limonene and pinene degradation